Phenylobacterium-zucineum (paromita98/RECONSTRUCTION-OF-GENOME-SCALE-METABOLIC-MODEL): pentose phosphate pathway (non-oxidative branch) II
Organism: Phenylobacterium zucineum
17 reactions and 3 genes.

1. D-fructose-1,6-bisphosphate D-glyceraldehyde-3-phosphate-lyase (glycerone-phosphate-forming) (rxn00786_c0), EC 4.1.2.13, 4.1.2.7
   D-fructose-1,6-bisphosphate <-> Glycerone-phosphate + Glyceraldehyde3-phosphate  (cytosol)

2. Sedoheptulose 1,7-bisphosphate D-glyceraldehyde-3-phosphate-lyase (rxn01334_c0), EC 4.1.2.13, 4.1.2.7
   Sedoheptulose 1,7-bisphosphate <-> Glycerone-phosphate + D-Erythrose4-phosphate  (cytosol)

3. D-Fructose 1-phosphate D-glyceraldehyde-3-phosphate-lyase (rxn01870_c0), EC 4.1.2.13, 4.1.2.7
   D-fructose-1-phosphate <-> Glycerone-phosphate + D-Glyceraldehyde  (cytosol)

4. beta-D-fructose-1,6-bisphosphate D-glyceraldehyde-3-phosphate-lyase (glycerone-phosphate-forming) (rxn15116_c0), EC 4.1.2.13, 4.1.2.7
   1,6-di-O-phosphonato-beta-D-fructofuranose <-> Glycerone-phosphate + Glyceraldehyde3-phosphate  (cytosol)

5. D-Fructose 6-phosphate:D-glyceraldehyde-3-phosphate glycolaldehyde transferase (rxn00785_c0), EC 2.2.1.1
   D-fructose-6-phosphate + Glyceraldehyde3-phosphate <-> D-Xylulose5-phosphate + D-Erythrose4-phosphate  (cytosol)
   Genes: NC_011144_1_3618352_3620262

6. D-Ribulose-5-phosphate 3-epimerase (rxn01116_c0), EC 5.1.3.1
   D-Ribulose5-phosphate <-> D-Xylulose5-phosphate  (cytosol)
   Genes: NC_011144_1_3961889_3961245

7. Sedoheptulose-7-phosphate:D-glyceraldehyde-3-phosphate glycolaldehyde transferase (rxn01200_c0), EC 2.2.1.1
   Glyceraldehyde3-phosphate + Sedoheptulose7-phosphate <-> ribose-5-phosphate + D-Xylulose5-phosphate  (cytosol)
   Genes: NC_011144_1_3618352_3620262

8. D-ribose-5-phosphate aldose-ketose-isomerase (rxn00777_c0), EC 5.3.1.6
   ribose-5-phosphate <-> D-Ribulose5-phosphate  (cytosol)
   Genes: NC_011144_1_2223349_2222717

9. D-ribose-5-phosphate aldose-ketose-isomerase (rxn15114_c0), EC 5.3.1.6
   alpha-D-Ribose 5-phosphate <-> D-Ribulose5-phosphate  (cytosol)
   Genes: NC_011144_1_2223349_2222717

10. sedoheptulose-7-phosphate:D-glyceraldehyde-3-phosphate glycolaldehydetransferase (rxn04443_c0), EC 2.2.1.1
   ribose-5-phosphate + Aminofructose 6-phosphate <-> Sedoheptulose7-phosphate + Iminoerythrose 4-phosphate  (cytosol)
   Genes: NC_011144_1_3618352_3620262

11. D-Sedoheptulose-7-phosphate:thiamin diphosphate glycolaldehydetransferase (rxn04678_c0), EC 2.2.1.1
   TPP + Sedoheptulose7-phosphate <-> ribose-5-phosphate + 2-(1,2-Dihydroxyethyl)-TPP  (cytosol)
   Genes: NC_011144_1_3618352_3620262

12. D-xylulose-5-phosphate:thiamin diphosphate glycolaldehydetransferase (rxn04676_c0), EC 2.2.1.1
   TPP + D-Xylulose5-phosphate <-> Glyceraldehyde3-phosphate + 2-(1,2-Dihydroxyethyl)-TPP  (cytosol)
   Genes: NC_011144_1_3618352_3620262

13. Sedoheptulose-7-phosphate:D-glyceraldehyde-3-phosphate glycolaldehyde transferase (rxn15228_c0), EC 2.2.1.1
   Glyceraldehyde3-phosphate + Sedoheptulose7-phosphate <-> D-Xylulose5-phosphate + alpha-D-Ribose 5-phosphate  (cytosol)
   Genes: NC_011144_1_3618352_3620262

14. beta-D-Fructose 6-phosphate:D-glyceraldehyde-3-phosphate glycolaldehyde transferase (rxn15271_c0), EC 2.2.1.1
   Glyceraldehyde3-phosphate + 6-O-phosphonato-beta-D-fructofuranose <-> D-Xylulose5-phosphate + D-Erythrose4-phosphate  (cytosol)
   Genes: NC_011144_1_3618352_3620262

15. sedoheptulose-7-phosphate:D-glyceraldehyde-3-phosphate glycolaldehydetransferase (rxn15630_c0), EC 2.2.1.1
   Aminofructose 6-phosphate + alpha-D-Ribose 5-phosphate <-> Sedoheptulose7-phosphate + Iminoerythrose 4-phosphate  (cytosol)
   Genes: NC_011144_1_3618352_3620262

16. D-Sedoheptulose-7-phosphate:thiamin diphosphate glycolaldehydetransferase (rxn15640_c0), EC 2.2.1.1
   TPP + Sedoheptulose7-phosphate <-> 2-(1,2-Dihydroxyethyl)-TPP + alpha-D-Ribose 5-phosphate  (cytosol)
   Genes: NC_011144_1_3618352_3620262

17. Ribulose Phosphate 3 Epimerase (rxn33862_c0), EC 5.1.3.1
   L-ribulose-5-phosphate <-> L-Xylulose 5-phosphate  (cytosol)
   Genes: NC_011144_1_3961889_3961245

Genes: NC_011144_1_2223349_2222717, NC_011144_1_3618352_3620262, NC_011144_1_3961889_3961245